Glycerophospholipid metabolism in Eubacterium oxidoreducens DSM 3217
Subsystem of EMBL GEMs Eubacterium oxidoreducens DSM 3217, a genome-scale metabolic model of Eubacterium oxidoreducens DSM 3217. It holds 66 reactions and 9 genes.
The model file names no subsystems; reactions are grouped by the subsystem or pathway that their identifiers have in BiGG, VMH, KEGG or MetaCyc, so a group may be only a fragment of its pathway.

1. 2-acyl-glycerophospho-ethanolamine acyltransferase (n-C14:0) (2AGPEAT140)
   2-Acyl-sn-glycero-3-phosphoethanolamine (n-C14:0) + ATP + Tetradecanoate (n-C14:0) => AMP + Phosphatidylethanolamine (ditetradecanoyl, n-C14:0) + Diphosphate  (cytosol)

2. 2-acyl-glycerophospho-ethanolamine acyltransferase (n-C14:1) (2AGPEAT141)
   2-Acyl-sn-glycero-3-phosphoethanolamine (n-C14:1) + ATP + Tetradecenoate (n-C14:1) => AMP + Phosphatidylethanolamine (ditetradec-7-enoyl, n-C14:1) + Diphosphate  (cytosol)

3. 2-acyl-glycerophospho-ethanolamine acyltransferase (n-C16:0) (2AGPEAT160), EC 2.3.1.40
   2-Acyl-sn-glycero-3-phosphoethanolamine (n-C16:0) + ATP + Hexadecanoate (n-C16:0) => AMP + Phosphatidylethanolamine (dihexadecanoyl, n-C16:0) + Diphosphate  (cytosol)

4. Diacylglycerol kinase (n-C14:0) (DAGK140)
   1,2-Diacyl-sn-glycerol (ditetradecanoyl, n-C14:0) + ATP => ADP + H+ + 1,2-ditetradecanoyl-sn-glycerol 3-phosphate  (cytosol)

5. CDP-diacylglycerol synthetase (n-C14:0) (DASYN140), EC 2.7.7.41
   CTP + H+ + 1,2-ditetradecanoyl-sn-glycerol 3-phosphate => CDP-1,2-ditetradecanoylglycerol + Diphosphate  (cytosol)
   Genes: WP_090172385.1 or WP_090172421.1

6. Phosphatidylglycerol synthase (n-C14:0) (PGSA140)
   CDP-1,2-ditetradecanoylglycerol + Glycerol 3-phosphate => CMP + H+ + Phosphatidylglycerophosphate (ditetradecanoyl, n-C14:0)  (cytosol)
   Genes: WP_090172290.1

7. Phosphatidylglycerol phosphate phosphatase (n-C14:0) (PGPP140)
   H2O + Phosphatidylglycerophosphate (ditetradecanoyl, n-C14:0) => Phosphatidylglycerol (ditetradecanoyl, n-C14:0) + Phosphate  (cytosol)

8. Lysophospholipase L2 (2-acylglycerophosphoethanolamine, n-C12:0) (LPLIPAL2E120)
   2-Acyl-sn-glycero-3-phosphoethanolamine (n-C12:0) + H2O => Dodecanoate (n-C12:0) + Sn-Glycero-3-phosphoethanolamine + H+  (cytosol)

9. Glycerophosphodiester phosphodiesterase (Glycerophosphoethanolamine) (GPDDA2), EC 3.1.4.46
   Sn-Glycero-3-phosphoethanolamine + H2O => Ethanolamine + Glycerol 3-phosphate + H+  (cytosol)
   Genes: WP_090170611.1 or WP_090173508.1

10. Glycerol-3-phosphate acyltransferase (C12:0) (G3PAT120), EC 2.3.1.15
   Dodecanoyl-ACP (n-C12:0ACP) + Glycerol 3-phosphate => 1-dodecanoyl-sn-glycerol 3-phosphate + Acyl carrier protein  (cytosol)
   Genes: WP_090173806.1

11. 1-tetradecanoyl-sn-glycerol 3-phosphate O-acyltransferase (n-C12:0) (AGPAT120), EC 2.3.1.51
   1-dodecanoyl-sn-glycerol 3-phosphate + Dodecanoyl-ACP (n-C12:0ACP) => Acyl carrier protein + 1,2-didodecanoyl-sn-glycerol 3-phosphate  (cytosol)
   Genes: WP_090174485.1

12. CDP-diacylglycerol synthetase (n-C12:0) (DASYN120), EC 2.7.7.41
   CTP + H+ + 1,2-didodecanoyl-sn-glycerol 3-phosphate => CDP-1,2-didodecanoylglycerol + Diphosphate  (cytosol)
   Genes: WP_090172385.1 or WP_090172421.1

13. Phosphatidylserine syntase (n-C12:0) (PSSA120), EC 2.7.8.8
   CDP-1,2-didodecanoylglycerol + L-Serine => CMP + H+ + Phosphatidylserine (didodecanoyl, n-C12:0)  (cytosol)

14. Phosphatidylserine decarboxylase (n-C12:0) (PSD120), EC 4.1.1.65
   H+ + Phosphatidylserine (didodecanoyl, n-C12:0) => CO2 + Phosphatidylethanolamine (didodecanoyl, n-C12:0)  (cytosol)

15. Glycerol-3-phosphate acyltransferase (C14:0) (G3PAT140), EC 2.3.1.15
   Glycerol 3-phosphate + Myristoyl-ACP (n-C14:0ACP) => 1-tetradecanoyl-sn-glycerol 3-phosphate + Acyl carrier protein  (cytosol)
   Genes: WP_090173806.1

16. 1-tetradecanoyl-sn-glycerol 3-phosphate O-acyltransferase (n-C14:0) (AGPAT140), EC 2.3.1.51
   1-tetradecanoyl-sn-glycerol 3-phosphate + Myristoyl-ACP (n-C14:0ACP) => Acyl carrier protein + 1,2-ditetradecanoyl-sn-glycerol 3-phosphate  (cytosol)
   Genes: WP_090174485.1

17. Glycerol-3-phosphate acyltransferase (C16:0) (G3PAT160), EC 2.3.1.15
   Glycerol 3-phosphate + Palmitoyl-ACP (n-C16:0ACP) => 1-hexadecanoyl-sn-glycerol 3-phosphate + Acyl carrier protein  (cytosol)
   Genes: WP_090173806.1

18. 1-hexadecanoyl-sn-glycerol 3-phosphate O-acyltransferase (n-C16:0) (AGPAT160), EC 2.3.1.51
   1-hexadecanoyl-sn-glycerol 3-phosphate + Palmitoyl-ACP (n-C16:0ACP) => Acyl carrier protein + 1,2-dihexadecanoyl-sn-glycerol 3-phosphate  (cytosol)
   Genes: WP_090174485.1

19. CDP-diacylglycerol synthetase (n-C16:0) (DASYN160), EC 2.7.7.41
   CTP + H+ + 1,2-dihexadecanoyl-sn-glycerol 3-phosphate => CDP-1,2-dihexadecanoylglycerol + Diphosphate  (cytosol)
   Genes: WP_090172385.1 or WP_090172421.1

20. Phosphatidylglycerol synthase (n-C16:0) (PGSA160), EC 2.7.8.5
   CDP-1,2-dihexadecanoylglycerol + Glycerol 3-phosphate => CMP + H+ + Phosphatidylglycerophosphate (dihexadecanoyl, n-C16:0)  (cytosol)
   Genes: WP_090172290.1

21. Phosphatidylglycerol phosphate phosphatase (n-C16:0) (PGPP160), EC 3.1.3.27
   H2O + Phosphatidylglycerophosphate (dihexadecanoyl, n-C16:0) => Phosphatidylglycerol (dihexadecanoyl, n-C16:0) + Phosphate  (cytosol)

22. Glycerol-3-phosphate acyltransferase (C16:1) (G3PAT161), EC 2.3.1.15
   Glycerol 3-phosphate + Cis-hexadec-9-enoyl-[acyl-carrier protein] (n-C16:1) => 1-hexadec-9-enoyl-sn-glycerol 3-phosphate + Acyl carrier protein  (cytosol)
   Genes: WP_090173806.1

23. 1-hexadec-7-enoyl-sn-glycerol 3-phosphate O-acyltransferase (n-C16:1) (AGPAT161), EC 2.3.1.51
   1-hexadec-9-enoyl-sn-glycerol 3-phosphate + Cis-hexadec-9-enoyl-[acyl-carrier protein] (n-C16:1) => Acyl carrier protein + 1,2-dihexadec-9-enoyl-sn-glycerol 3-phosphate  (cytosol)
   Genes: WP_090174485.1

24. CDP-diacylglycerol synthetase (n-C16:1) (DASYN161), EC 2.7.7.41
   CTP + H+ + 1,2-dihexadec-9-enoyl-sn-glycerol 3-phosphate => CDP-1,2-dihexadec-9-enoylglycerol + Diphosphate  (cytosol)
   Genes: WP_090172385.1 or WP_090172421.1

25. Phosphatidylglycerol synthase (n-C16:1) (PGSA161), EC 2.7.8.5
   CDP-1,2-dihexadec-9-enoylglycerol + Glycerol 3-phosphate => CMP + H+ + Phosphatidylglycerophosphate (dihexadec-9-enoyl, n-C16:1)  (cytosol)
   Genes: WP_090172290.1

26. Glycerol-3-phosphate acyltransferase (C18:0) (G3PAT180), EC 2.3.1.15
   Glycerol 3-phosphate + Octadecanoyl-ACP (n-C18:0ACP) => 1-octadecanoyl-sn-glycerol 3-phosphate + Acyl carrier protein  (cytosol)
   Genes: WP_090173806.1

27. 1-octadecanoyl-sn-glycerol 3-phosphate O-acyltransferase (n-C18:0) (AGPAT180), EC 2.3.1.51
   1-octadecanoyl-sn-glycerol 3-phosphate + Octadecanoyl-ACP (n-C18:0ACP) => Acyl carrier protein + 1,2-dioctadecanoyl-sn-glycerol 3-phosphate  (cytosol)
   Genes: WP_090174485.1

28. CDP-diacylglycerol synthetase (n-C18:0) (DASYN180), EC 2.7.7.41
   CTP + H+ + 1,2-dioctadecanoyl-sn-glycerol 3-phosphate => CDP-1,2-dioctadecanoylglycerol + Diphosphate  (cytosol)
   Genes: WP_090172385.1 or WP_090172421.1

29. Phosphatidylglycerol synthase (n-C18:0) (PGSA180), EC 2.7.8.5
   CDP-1,2-dioctadecanoylglycerol + Glycerol 3-phosphate => CMP + H+ + Phosphatidylglycerophosphate (dioctadecanoyl, n-C18:0)  (cytosol)
   Genes: WP_090172290.1

30. Glycerol-3-phosphate acyltransferase (C18:1) (G3PAT181), EC 2.3.1.15
   Glycerol 3-phosphate + Cis-octadec-11-enoyl-[acyl-carrier protein] (n-C18:1) => 1-octadec-11-enoyl-sn-glycerol 3-phosphate + Acyl carrier protein  (cytosol)
   Genes: WP_090173806.1

31. 1-octadec-7-enoyl-sn-glycerol 3-phosphate O-acyltransferase (n-C18:1) (AGPAT181), EC 2.3.1.51
   1-octadec-11-enoyl-sn-glycerol 3-phosphate + Cis-octadec-11-enoyl-[acyl-carrier protein] (n-C18:1) => Acyl carrier protein + 1,2-dioctadec-11-enoyl-sn-glycerol 3-phosphate  (cytosol)
   Genes: WP_090174485.1

32. CDP-diacylglycerol synthetase (n-C18:1) (DASYN181), EC 2.7.7.41
   CTP + H+ + 1,2-dioctadec-11-enoyl-sn-glycerol 3-phosphate => CDP-1,2-dioctadec-11-enoylglycerol + Diphosphate  (cytosol)
   Genes: WP_090172385.1 or WP_090172421.1

33. Phosphatidylglycerol synthase (n-C18:1) (PGSA181), EC 2.7.8.5
   CDP-1,2-dioctadec-11-enoylglycerol + Glycerol 3-phosphate => CMP + H+ + Phosphatidylglycerophosphate (dioctadec-11-enoyl, n-C18:1)  (cytosol)
   Genes: WP_090172290.1

34. Glycerol-3-phosphate dehydrogenase (NAD) (G3PD1), EC 1.1.1.94
   Glycerol 3-phosphate + NAD+ <=> Dihydroxyacetone phosphate + H+ + NADH  (cytosol)
   Genes: WP_090173462.1 or WP_090174297.1

35. Lysophospholipase L2 (2-acylglycerophosphoglycerol, n-C16:1) (LPLIPAL2G161)
   2-Acyl-sn-glycero-3-phosphoglycerol (n-C16:1) + H2O => Glycerophosphoglycerol + H+ + Hexadecenoate (n-C16:1)  (cytosol)

36. Glycerophosphodiester phosphodiesterase (Glycerophosphoglycerol) (GPDDA4), EC 3.1.4.46
   Glycerophosphoglycerol + H2O => Glycerol + Glycerol 3-phosphate + H+  (cytosol)
   Genes: WP_090173508.1

37. 2-acyl-glycerophospho-ethanolamine acyltransferase (n-C16:1) (2AGPEAT161)
   2-Acyl-sn-glycero-3-phosphoethanolamine (n-C16:1) + ATP + Hexadecenoate (n-C16:1) => AMP + Phosphatidylethanolamine (dihexadec-9enoyl, n-C16:1) + Diphosphate  (cytosol)

38. 2-acyl-glycerophospho-glycerol acyltransferase (n-C16:1) (2AGPGAT161)
   2-Acyl-sn-glycero-3-phosphoglycerol (n-C16:1) + ATP + Hexadecenoate (n-C16:1) => AMP + Phosphatidylglycerol (dihexadec-9-enoyl, n-C16:1) + Diphosphate  (cytosol)

39. Lysophospholipase L2 (2-acylglycerophosphoglycerol, n-C18:0) (LPLIPAL2G180)
   2-Acyl-sn-glycero-3-phosphoglycerol (n-C18:0) + H2O => Glycerophosphoglycerol + H+ + Octadecanoate (n-C18:0)  (cytosol)

40. 2-acyl-glycerophospho-ethanolamine acyltransferase (n-C18:0) (2AGPEAT180), EC 2.3.1.40
   2-Acyl-sn-glycero-3-phosphoethanolamine (n-C18:0) + ATP + Octadecanoate (n-C18:0) => AMP + Phosphatidylethanolamine (dioctadecanoyl, n-C18:0) + Diphosphate  (cytosol)

41. 2-acyl-glycerophospho-glycerol acyltransferase (n-C18:0) (2AGPGAT180)
   2-Acyl-sn-glycero-3-phosphoglycerol (n-C18:0) + ATP + Octadecanoate (n-C18:0) => AMP + Phosphatidylglycerol (dioctadecanoyl, n-C18:0) + Diphosphate  (cytosol)

42. Lysophospholipase L2 (2-acylglycerophosphoglycerol, n-C18:1) (LPLIPAL2G181)
   2-Acyl-sn-glycero-3-phosphoglycerol (n-C18:1) + H2O => Glycerophosphoglycerol + H+ + Octadecenoate (n-C18:1)  (cytosol)

43. 2-acyl-glycerophospho-ethanolamine acyltransferase (n-C18:1) (2AGPEAT181)
   2-Acyl-sn-glycero-3-phosphoethanolamine (n-C18:1) + ATP + Octadecenoate (n-C18:1) => AMP + Phosphatidylethanolamine (dioctadec-11-enoyl, n-C18:1) + Diphosphate  (cytosol)

44. 2-acyl-glycerophospho-glycerol acyltransferase (n-C18:1) (2AGPGAT181)
   2-Acyl-sn-glycero-3-phosphoglycerol (n-C18:1) + ATP + Octadecenoate (n-C18:1) => AMP + Phosphatidylglycerol (dioctadec-11-enoyl, n-C18:1) + Diphosphate  (cytosol)

45. Phosphatidylglycerol phosphate phosphatase (periplasm, n-C14:0) (PGPP140pp)
   H2O + Phosphatidylglycerophosphate (ditetradecanoyl, n-C14:0) => Phosphatidylglycerol (ditetradecanoyl, n-C14:0) + Phosphate  (periplasm)

46. Cardiolipin synthase (periplasmic, n-C14:0) (CLPNS140pp)
   2 Phosphatidylglycerol (ditetradecanoyl, n-C14:0) <=> Cardiolipin (tetratetradecanoyl, n-C14:0) + Glycerol  (periplasm)

47. Cardiolipin hydrolase (periplasm, n-C14:0) (CLPNH140pp)
   Cardiolipin (tetratetradecanoyl, n-C14:0) + H2O => H+ + 1,2-ditetradecanoyl-sn-glycerol 3-phosphate + Phosphatidylglycerol (ditetradecanoyl, n-C14:0)  (periplasm)

48. Phosphatidate phosphatase (periplasmic, n-C14:0) (PAPA140pp)
   H2O + 1,2-ditetradecanoyl-sn-glycerol 3-phosphate => 1,2-Diacyl-sn-glycerol (ditetradecanoyl, n-C14:0) + Phosphate  (periplasm)

49. Phospholipase A2 (phosphatidylglycerol, n-C14:0) (periplasm) (PLIPA2G140pp)
   H2O + Phosphatidylglycerol (ditetradecanoyl, n-C14:0) => 1-Acyl-sn-glycero-3-phosphoglycerol (n-C14:0) + H+ + Tetradecanoate (n-C14:0)  (periplasm)

50. Lysophospholipase L1 (2-acylglycerophosphoglycerol, n-C14:0) (periplasm) (LPLIPAL1G140pp)
   1-Acyl-sn-glycero-3-phosphoglycerol (n-C14:0) + H2O => Glycerophosphoglycerol + H+ + Tetradecanoate (n-C14:0)  (periplasm)

51. Phosphatidylglycerol phosphate phosphatase (periplasm, n-C16:0) (PGPP160pp), EC 3.1.3.27
   H2O + Phosphatidylglycerophosphate (dihexadecanoyl, n-C16:0) => Phosphatidylglycerol (dihexadecanoyl, n-C16:0) + Phosphate  (periplasm)

52. Phospholipase A2 (phosphatidylglycerol, n-C16:0) (periplasm) (PLIPA2G160pp)
   H2O + Phosphatidylglycerol (dihexadecanoyl, n-C16:0) => 1-Acyl-sn-glycero-3-phosphoglycerol (n-C16:0) + H+ + Hexadecanoate (n-C16:0)  (periplasm)

53. Lysophospholipase L1 (2-acylglycerophosphoglycerol, n-C16:0) (periplasm) (LPLIPAL1G160pp)
   1-Acyl-sn-glycero-3-phosphoglycerol (n-C16:0) + H2O => Glycerophosphoglycerol + H+ + Hexadecanoate (n-C16:0)  (periplasm)

54. Phosphatidylglycerol phosphate phosphatase (periplasm, n-C16:1) (PGPP161pp), EC 3.1.3.27
   H2O + Phosphatidylglycerophosphate (dihexadec-9-enoyl, n-C16:1) => Phosphatidylglycerol (dihexadec-9-enoyl, n-C16:1) + Phosphate  (periplasm)

55. Phospholipase A1 (phosphatidylglycerol, n-C16:1) (periplasm) (PLIPA1G161pp)
   H2O + Phosphatidylglycerol (dihexadec-9-enoyl, n-C16:1) => 2-Acyl-sn-glycero-3-phosphoglycerol (n-C16:1) + H+ + Hexadecenoate (n-C16:1)  (periplasm)

56. Phosphatidylglycerol phosphate phosphatase (periplasm, n-C18:0) (PGPP180pp), EC 3.1.3.27
   H2O + Phosphatidylglycerophosphate (dioctadecanoyl, n-C18:0) => Phosphatidylglycerol (dioctadecanoyl, n-C18:0) + Phosphate  (periplasm)

57. Phospholipase A1 (phosphatidylglycerol, n-C18:0) (periplasm) (PLIPA1G180pp)
   H2O + Phosphatidylglycerol (dioctadecanoyl, n-C18:0) => 2-Acyl-sn-glycero-3-phosphoglycerol (n-C18:0) + H+ + Octadecanoate (n-C18:0)  (periplasm)

58. Phosphatidylglycerol phosphate phosphatase (periplasm, n-C18:1) (PGPP181pp), EC 3.1.3.27
   H2O + Phosphatidylglycerophosphate (dioctadec-11-enoyl, n-C18:1) => Phosphatidylglycerol (dioctadec-11-enoyl, n-C18:1) + Phosphate  (periplasm)

59. Phospholipase A1 (phosphatidylglycerol, n-C18:1) (periplasm) (PLIPA1G181pp)
   H2O + Phosphatidylglycerol (dioctadec-11-enoyl, n-C18:1) => 2-Acyl-sn-glycero-3-phosphoglycerol (n-C18:1) + H+ + Octadecenoate (n-C18:1)  (periplasm)

60. Phospholipase A1 (phosphatidylethanolamine, n-C12:0) (periplasm) (PLIPA1E120pp)
   H2O + Phosphatidylethanolamine (didodecanoyl, n-C12:0) => 2-Acyl-sn-glycero-3-phosphoethanolamine (n-C12:0) + Dodecanoate (n-C12:0) + H+  (periplasm)

61. Phospholipase A1 (phosphatidylethanolamine, n-C14:0) (periplasm) (PLIPA1E140pp)
   H2O + Phosphatidylethanolamine (ditetradecanoyl, n-C14:0) => 2-Acyl-sn-glycero-3-phosphoethanolamine (n-C14:0) + H+ + Tetradecanoate (n-C14:0)  (periplasm)

62. Phospholipase A1 (phosphatidylethanolamine, n-C14:1) (periplasm) (PLIPA1E141pp)
   H2O + Phosphatidylethanolamine (ditetradec-7-enoyl, n-C14:1) => 2-Acyl-sn-glycero-3-phosphoethanolamine (n-C14:1) + H+ + Tetradecenoate (n-C14:1)  (periplasm)

63. Phospholipase A1 (phosphatidylethanolamine, n-C16:0) (periplasm) (PLIPA1E160pp), EC 3.1.1.32
   H2O + Phosphatidylethanolamine (dihexadecanoyl, n-C16:0) => 2-Acyl-sn-glycero-3-phosphoethanolamine (n-C16:0) + H+ + Hexadecanoate (n-C16:0)  (periplasm)

64. Phospholipase A1 (phosphatidylethanolamine, n-C16:1) (periplasm) (PLIPA1E161pp)
   H2O + Phosphatidylethanolamine (dihexadec-9enoyl, n-C16:1) => 2-Acyl-sn-glycero-3-phosphoethanolamine (n-C16:1) + H+ + Hexadecenoate (n-C16:1)  (periplasm)

65. Phospholipase A1 (phosphatidylethanolamine, n-C18:0) (periplasm) (PLIPA1E180pp), EC 3.1.1.32
   H2O + Phosphatidylethanolamine (dioctadecanoyl, n-C18:0) => 2-Acyl-sn-glycero-3-phosphoethanolamine (n-C18:0) + H+ + Octadecanoate (n-C18:0)  (periplasm)

66. Phospholipase A1 (phosphatidylethanolamine, n-C18:1) (periplasm) (PLIPA1E181pp)
   H2O + Phosphatidylethanolamine (dioctadec-11-enoyl, n-C18:1) => 2-Acyl-sn-glycero-3-phosphoethanolamine (n-C18:1) + H+ + Octadecenoate (n-C18:1)  (periplasm)

Genes: WP_090174485.1, WP_090172385.1, WP_090172421.1, WP_090173806.1, WP_090173462.1, WP_090174297.1, WP_090170611.1, WP_090173508.1, WP_090172290.1